One subsystem of Gut microbiome atlas model msp_0331, a genome-scale metabolic model of Oscillibacter sp. KLE 1728 & KLE 1745 & sp. PEA192 / Oscillospiraceae VE202-24 (metagenomic species pangenome msp_0331): 6 reactions.
The model file names no subsystems; reactions are grouped by the subsystem or pathway that their identifiers have in BiGG, VMH, KEGG or MetaCyc, so a group may be only a fragment of its pathway.

- L-Glutamine + Chorismate => L-Glutamate + ADC in the cytosol. chorismate:L-glutamine aminotransferase (EC 2.6.1.85), no gene assigned.
- NADH + H+ + Dihydrobiopterin => NAD + Tetrahydrobiopterin in the cytosol. NADH:6,7-dihydropteridine oxidoreductase (EC 1.5.1.34), no gene assigned.
- NADPH + H+ + Dihydrobiopterin => NADP + Tetrahydrobiopterin in the cytosol. NADPH:6,7-dihydropteridine oxidoreductase (EC 1.5.1.34), no gene assigned.
- 7,8-Dihydroneopterin 3'-triphosphate <=> H+ + Triphosphate + 6-Pyruvoyltetrahydropterin in the cytosol. 2-Amino-4-hydroxy-6-(erythro-1,2,3-trihydroxypropyl) (EC 4.2.3.12), no gene assigned.
- 3 H2O + 7,8-Dihydroneopterin 3'-triphosphate => 3 Phosphate + 3 H+ + Dihydroneopterin in the cytosol. 2-Amino-4-hydroxy-6-(erythro-1,2,3-trihydroxypropyl) (EC 3.1.3.1), no gene assigned.
- Dihydroneopterin <=> Glycolaldehyde + 6-hydroxymethyl dihydropterin in the cytosol. 2-Amino-4-hydroxy-6-(D-erythro-1,2,3-trihydroxypropyl)-7,8- (EC 4.1.2.25), no gene assigned.

Subsystem: Folate biosynthesis